1262953.0 (lanl/friendlyNets): Methane metabolism
Organism: Ruminococcus sp. CAG:254
4 reactions and 4 genes.
The model file names no subsystems; reactions are grouped by the subsystem or pathway that their identifiers have in BiGG, VMH, KEGG or MetaCyc, so a group may be only a fragment of its pathway.

reaction | equation | compartment | EC | gene rule | PMID
rxn04791_c0: S-(hydroxymethyl)glutathione synthase | GSH + Formaldehyde <-> S-(Hydroxymethyl)glutathione | cytosol | 4.4.1.22 | - | -
rxn00545_c0: ATP:D-fructose-6-phosphate 1-phosphotransferase | D-fructose-6-phosphate + ATP -> D-fructose-1,6-bisphosphate + ADP + H+ | cytosol | 2.7.1.11 | CCZ83497.1 or CCZ83432.1 | -
rxn00549_c0: D-Fructose-1,6-bisphosphate 1-phosphohydrolase | H2O + D-fructose-1,6-bisphosphate -> Phosphate + D-fructose-6-phosphate | cytosol | 3.1.3.11 | CCZ84209.1 | -
rxn00786_c0: D-fructose-1,6-bisphosphate D-glyceraldehyde-3-phosphate-lyase (glycerone-phosphate-forming) | D-fructose-1,6-bisphosphate <-> Glycerone-phosphate + Glyceraldehyde3-phosphate | cytosol | 4.1.2.13 | CCZ84370.1 | -

Genes: CCZ83497.1, CCZ83432.1, CCZ84209.1, CCZ84370.1